Glyoxylate and dicarboxylate metabolism in an organism or community that the file does not name
Subsystem of SRR9222442.asm1 (Gibbons-Lab/2021_microbiome_course_data), a genome-scale metabolic model of an organism or community that the file does not name. It holds 5 reactions and 7 genes.
The model file names no subsystems; reactions are grouped by the subsystem or pathway that their identifiers have in BiGG, VMH, KEGG or MetaCyc, so a group may be only a fragment of its pathway.

1. 2-dehydro-3-deoxy-phosphogluconate aldolase, EC 4.1.3.16, 4.1.3.42
   4 Hydroxy 2 oxoglutarate ⇌ Glyoxylate + Pyruvate  (cytosol)
   Genes: k141_2_187 or k141_613_17
   Rhea 18169, 18170; KEGG R00470; MetaNetX MNXR97219

2. Glyoxylate oxidase
   Glyoxylate + H2O + Nicotinamide adenine dinucleotide → 2 H+ + Nicotinamide adenine dinucleotide - reduced + Oxalate  (cytosol)
   Genes: k141_299_17
   MetaNetX MNXR100304

3. Glycolate oxidase, EC 1.1.3.15
   Glycolate + O2 → Glyoxylate + Hydrogen peroxide  (cytosol)
   Genes: k141_645_305
   Rhea 25311, 25312; KEGG R00475; MetaNetX MNXR100338

4. Glycine oxidase, EC 1.4.3.19, 1.4.3.3
   Glycine + H2O + O2 → Glyoxylate + Hydrogen peroxide + Ammonium  (cytosol)
   Genes: k141_645_215 or k141_794_14
   Rhea 11532, 11533; KEGG R00366; MetaNetX MNXR100352

5. (3R)-3-Hydroxybutanoyl-CoA hydro-lyase, EC 4.2.1.55
   (R)-3-Hydroxybutyryl-CoA ⇌ Crotonoyl-CoA + H2O  (cytosol)
   Genes: k141_2_76
   MetaNetX MNXR94890